One subsystem of KBase model GCF_000831485.1, a genome-scale metabolic model of Streptococcus iniae: 3 reactions and 3 genes.
The model file names no subsystems; reactions are grouped by the subsystem or pathway that their identifiers have in BiGG, VMH, KEGG or MetaCyc, so a group may be only a fragment of its pathway.

reaction | equation | compartment | EC | gene rule | PMID
L-cysteinylglycine dipeptidase | H2O + Cys-Gly ⇌ Glycine + L-Cysteine | cytosol | 3.4.11.1, 3.4.11.2, 3.4.11.23 | SI82_RS03485 or SI82_RS08605 | -
glutathione gamma-glutamylaminopeptidase | L-Glutamate + Cys-Gly → H2O + GSH | cytosol | 2.3.2.2, 3.4.19.13 | - | -
glutathione:NADP+ oxidoreductase | NADP + 2 GSH ⇌ NADPH + H+ + Oxidized glutathione | cytosol | 1.6.4.2, 1.8.1.7 | gorA | -

Genes: SI82_RS03485, SI82_RS08605, gorA

Subsystem: Glutathione metabolism